E. coli iJR904 (bioasp/meneco-pp): Alternate Carbon Metabolism
Organism: an organism or community that the file does not name
108 reactions.
The model file names no subsystems; reactions are grouped by the subsystem or pathway that their identifiers have in BiGG, VMH, KEGG or MetaCyc, so a group may be only a fragment of its pathway.

1. S-Propane-1,2-diol facilitated transport
   (S)-Propane-1,2-diol [extraorganism] ⇌ (S)-Propane-1,2-diol [cytosol]

2. Lacaldehyde reductase (S-propane-1,2-diol forming), EC 1.1.1.77
   H+ + lald-L + NADH ⇌ (S)-Propane-1,2-diol + NAD+  (cytosol)

3. 2-dehydro-D-gluconate reductase (NADH)
   2-Dehydro-D-gluconate + H+ + NADH → D-Gluconate + NAD+  (cytosol)

4. 5-dehydro-D-gluconate reductase, EC 1.1.1, 1.1.1.69
   5-Dehydro-D-gluconate + H+ + NADPH ⇌ NADP+ + D-Gluconate  (cytosol)

5. Gluconokinase, EC 2.7.1.12
   ATP C10H12N5O13P3 + D-Gluconate → ADP C10H12N5O10P2 + H+ + 6-Phospho-D-gluconate  (cytosol)

6. 2-dehydro-D-gluconate reductase (NADPH), EC 1.1.1.215
   2-Dehydro-D-gluconate + H+ + NADPH → NADP+ + D-Gluconate  (cytosol)

7. 2-dehydro-L-gulonate reductase (NADH)
   2-Dehydro-L-gulonate + H+ + NADH → idon-L + NAD+  (cytosol)

8. L-idonate 5-dehydrogenase, EC 1.1.1.264, 1.1.1.366
   5-Dehydro-D-gluconate + H+ + NADH ⇌ idon-L + NAD+  (cytosol)

9. 2-dehydro-L-gulonate reductase (NADPH)
   2-Dehydro-L-gulonate + H+ + NADPH → NADP+ + idon-L  (cytosol)

10. 3-hydroxycinnamate hydroxylase, EC 1.14.13.127
   3-hydroxycinnamic acid + H+ + NADH + O2 → 2,3-dihydroxicinnamic acid + H2O + NAD+  (cytosol)

11. 2,3-dihydroxycinnamate 1,2-dioxygenase, EC 1.13.11.16
   2,3-dihydroxicinnamic acid + O2 → 2-hydroxy-6-ketononatrienedioate  (cytosol)

12. 2-hydroxy-6-ketononotrienedioate hydrolase, EC 3.7.1.14
   H2O + 2-hydroxy-6-ketononatrienedioate → 2 H+ + 2-Oxopent-4-enoate + Fumarate  (cytosol)

13. 2-oxopent-4-enoate hydratase, EC 4.2.1.80
   H2O + 2-Oxopent-4-enoate → 4-Hydroxy-2-oxopentanoate  (cytosol)

14. 4-hydroxy-2-oxopentanoate aldolase, EC 4.1.2, 4.1.2.n4, 4.1.3.39
   4-Hydroxy-2-oxopentanoate → Pyruvate + Acetaldehyde  (cytosol)

15. Aldehyde dehydrogenase (acetaldehyde, NAD), EC 1.2.1.3, 1.2.1.5
   Acetaldehyde + H2O + NAD+ → Acetate + 2 H+ + NADH  (cytosol)

16. 2-dehydro-3-deoxy-6-phosphogalactonate aldolase, EC 4.1.2.21, 4.1.2.55
   2-Dehydro-3-deoxy-D-galactonate 6-phosphate ⇌ Pyruvate + Glyceraldehyde 3-phosphate  (cytosol)

17. Tagatose-bisphosphate aldolase, EC 4.1.2.40
   tagdp-D ⇌ Glyceraldehyde 3-phosphate + Dihydroxyacetone phosphate  (cytosol)

18. Glycerol-3-phosphate dehydrogenase (NADP), EC 1.1.1.94
   Glycerol 3-phosphate + NADP+ ⇌ H+ + NADPH + Dihydroxyacetone phosphate  (cytosol)

19. Rhamnulose-1-phosphate aldolase, EC 4.1.2.19
   L-Rhamnulose 1-phosphate ⇌ lald-L + Dihydroxyacetone phosphate  (cytosol)

20. Lactaldehyde dehydrogenase, EC 1.2.1.22
   H2O + lald-L + NAD+ → 2 H+ + lac-L + NADH  (cytosol)

21. Methylisocitrate lyase, EC 4.1.3.30
   Methylisocitrate ⇌ Pyruvate + Succinate  (cytosol)

22. Propanoyl-CoA: succinate CoA-transferase, EC 2.8.3.1
   Propanoyl-CoA + Succinate → Succinyl-CoA + Propionate (n-C3:0)  (cytosol)

23. Acetate-CoA ligase (ADP-forming), EC 6.2.1.13
   ATP C10H12N5O13P3 + CoA + Propionate (n-C3:0) → ADP C10H12N5O10P2 + Propanoyl-CoA + Phosphate  (cytosol)

24. 2-methylcitrate synthase, EC 2.3.3.5
   H2O + Oxaloacetate + Propanoyl-CoA → H+ + 2-Methylcitrate + CoA  (cytosol)

25. 2-methylcitrate dehydratase, EC 4.2.1.79
   2-Methylcitrate → H2O + Cis-2-Methylaconitate  (cytosol)

26. Phosphate acetyltransferase, EC 2.3.1.222, 2.3.1.8
   Phosphate + Propanoyl-CoA → Propanoyl phosphate + CoA  (cytosol)

27. Propionate kinase, EC 2.7.2.15
   ADP C10H12N5O10P2 + Propanoyl phosphate ⇌ ATP C10H12N5O13P3 + Propionate (n-C3:0)  (cytosol)

28. Methylmalonyl-CoA mutase, EC 5.4.99.2
   Succinyl-CoA → (R)-Methylmalonyl-CoA  (cytosol)

29. Methylmalonyl-CoA epimerase, EC 5.1.99.1
   (R)-Methylmalonyl-CoA ⇌ (S)-Methylmalonyl-CoA  (cytosol)

30. Methylmalonyl-CoA decarboxylase, EC 4.1.1.41, 4.1.1.9
   H+ + (S)-Methylmalonyl-CoA → CO2 + Propanoyl-CoA  (cytosol)

31. Arabinose-5-phosphate isomerase, EC 5.3.1.13
   ru5p-D ⇌ D-Arabinose 5-phosphate  (cytosol)

32. Arbutin 6-phosphate glucohydrolase, EC 3.2.1.86
   Arbutin 6-phosphate + H2O → D-Glucose 6-phosphate + Hydroquinone  (cytosol)

33. Phosphoglucomutase, EC 5.4.2.2, 5.4.2.5, 5.4.2.8
   D-Glucose 1-phosphate ⇌ D-Glucose 6-phosphate  (cytosol)

34. Acetyl-CoA:acetoacetyl-CoA transferase, EC 2.8.3.8, 2.8.3.9
   Acetoacetate + Acetyl-CoA → Acetate + Acetoacetyl-CoA  (cytosol)

35. N-Acetylneuraminate lyase, EC 4.1.3.3
   N-Acetylneuraminate → Pyruvate + N-Acetyl-D-mannosamine  (cytosol)

36. N-acetyl-D-mannosamine kinase, EC 2.7.1.60
   N-Acetyl-D-mannosamine + ATP C10H12N5O13P3 → ADP C10H12N5O10P2 + H+ + N-Acetyl-D-mannosamine 6-phosphate  (cytosol)

37. N-acetylglucosamine-6-phosphate deacetylase, EC 3.5.1.25
   N-Acetyl-D-glucosamine 6-phosphate + H2O → Acetate + D-Glucosamine 6-phosphate  (cytosol)

38. Glucosamine-6-phosphate deaminase, EC 3.5.99.6
   D-Glucosamine 6-phosphate + H2O → Ammonium + D-Fructose 6-phosphate  (cytosol)

39. Mannitol-1-phosphate 5-dehydrogenase, EC 1.1.1.17
   D-Mannitol 1-phosphate + NAD+ ⇌ H+ + D-Fructose 6-phosphate + NADH  (cytosol)

40. Mannose-6-phosphate isomerase, EC 5.3.1.8
   D-Mannose 6-phosphate ⇌ D-Fructose 6-phosphate  (cytosol)

41. Sorbitol-6-phosphate dehydrogenase, EC 1.1.1.140
   NAD+ + D-Sorbitol 6-phosphate ⇌ H+ + D-Fructose 6-phosphate + NADH  (cytosol)

42. Alcohol dehydrogenase (glycerol), EC 1.1.1.21, 1.1.1.72
   D-Glyceraldehyde + H+ + NADH ⇌ NAD+ + Glycerol  (cytosol)

43. Glycerol dehydrogenase, EC 1.1.1.6
   Glycerol + NAD+ → H+ + Dihydroxyacetone + NADH  (cytosol)

44. Glycerol kinase, EC 2.7.1.30
   ATP C10H12N5O13P3 + Glycerol → ADP C10H12N5O10P2 + H+ + Glycerol 3-phosphate  (cytosol)

45. Altronate hydrolase, EC 4.2.1.7
   D-Altronate → 2-Dehydro-3-deoxy-D-gluconate + H2O  (cytosol)

46. 2-dehydro-3-deoxygluconokinase, EC 2.7.1.178, 2.7.1.45
   2-Dehydro-3-deoxy-D-gluconate + ATP C10H12N5O13P3 → ADP C10H12N5O10P2 + 2-Dehydro-3-deoxy-D-gluconate 6-phosphate + H+  (cytosol)

47. Acetyl-CoA:butyrate-CoA transferase, EC 2.8.3.8
   Acetyl-CoA + Butyrate (n-C4:0) → Acetate + Butanoyl-CoA  (cytosol)

48. Cinnamate dioxygenase, EC 1.14.12.19
   Trans-Cinnamate + H+ + NADH + O2 → NAD+ + Cis-3-(3-carboxyethenyl)-3,5-cyclohexadiene-1,2-diol  (cytosol)

49. 2,3-dihydroxycinnamate dehydrogenase, EC 1.3.1.87
   Cis-3-(3-carboxyethenyl)-3,5-cyclohexadiene-1,2-diol + NAD+ → H+ + 2,3-dihydroxicinnamic acid + NADH  (cytosol)

50. 2,5-diketo-D-gluconate reductase (NADH)
   2,5-diketo-D-gluconate + H+ + NADH → 5-Dehydro-D-gluconate + NAD+  (cytosol)

51. L-indonate 5-dehydrogenase (NADP), EC 1.1.1.264
   5-Dehydro-D-gluconate + H+ + NADPH → NADP+ + idon-L  (cytosol)

52. 2,5-diketo-D-gluconate reductase (NADPH), EC 1.1.1, 1.1.1.215
   2,5-diketo-D-gluconate + H+ + NADPH → 5-Dehydro-D-gluconate + NADP+  (cytosol)

53. 2,3 dioxo-L-gulonate reductase, EC 1.1.1.130
   2,3-Dioxo-L-gulonate + H+ + NADH → 3-Dehydro-L-gulonate + NAD+  (cytosol)

54. L-fucose isomerase, EC 5.3.1.3
   fuc-L ⇌ fcl-L  (cytosol)

55. L-fuculokinase, EC 2.7.1.51
   ATP C10H12N5O13P3 + fcl-L → ADP C10H12N5O10P2 + H+ + L-Fuculose 1-phosphate  (cytosol)

56. Fructose-1-phosphate kinase, EC 2.7.1.56
   ATP C10H12N5O13P3 + D-Fructose 1-phosphate → ADP C10H12N5O10P2 + H+ + D-Fructose 1,6-bisphosphate  (cytosol)

57. Galactarate dehydratase, EC 4.2.1.42
   galct-D → H2O + 5-Dehydro-4-deoxy-D-glucarate  (cytosol)

58. 5-dehydro-4-deoxyglucarate aldolase, EC 4.1.2.20
   5-Dehydro-4-deoxy-D-glucarate → Pyruvate + 2-Hydroxy-3-oxopropanoate  (cytosol)

59. Hydroxypyruvate isomerase, EC 5.3.1.22
   Hydroxypyruvate ⇌ 2-Hydroxy-3-oxopropanoate  (cytosol)

60. Galactonate dehydratase, EC 4.2.1.140, 4.2.1.6
   galctn-D → 2-Dehydro-3-deoxy-D-galactonate + H2O  (cytosol)

61. 2-dehydro-3-deoxygalactonokinase, EC 2.7.1.178, 2.7.1.58
   2-Dehydro-3-deoxy-D-galactonate + ATP C10H12N5O13P3 → ADP C10H12N5O10P2 + H+ + 2-Dehydro-3-deoxy-D-galactonate 6-phosphate  (cytosol)

62. A-galactosidase (melibiose), EC 3.2.1.22
   H2O + Melibiose C12H22O11 → D-Galactose + glc-D  (cytosol)

63. Galactokinase, EC 2.7.1.6
   ATP C10H12N5O13P3 + D-Galactose ⇌ ADP C10H12N5O10P2 + H+ + Alpha-D-Galactose 1-phosphate  (cytosol)

64. UDPglucose--hexose-1-phosphate uridylyltransferase, EC 2.7.7.12
   Alpha-D-Galactose 1-phosphate + UDPglucose ⇌ D-Glucose 1-phosphate + UDPgalactose  (cytosol)

65. Maltodextrin phosphorylase (maltopentaose), EC 2.4.1.1
   Maltopentaose + Phosphate ⇌ D-Glucose 1-phosphate + Maltotetraose  (cytosol)

66. Maltodextrin phosphorylase (maltohexaose), EC 2.4.1.1
   Maltohexaose + Phosphate ⇌ D-Glucose 1-phosphate + Maltopentaose  (cytosol)

67. Maltodextrin phosphorylase (maltoheptaose), EC 2.4.1.1
   Maltoheptaose + Phosphate ⇌ Maltohexaose + D-Glucose 1-phosphate  (cytosol)

68. Amylomaltase (maltohexaose), EC 2.4.1.25
   Maltose C12H22O11 + Maltohexaose → glc-D + Maltoheptaose  (cytosol)

69. Maltodextrin glucosidase (maltohexaose), EC 3.2.1.20
   H2O + Maltohexaose → glc-D + Maltopentaose  (cytosol)

70. Amylomaltase (maltopentaose), EC 2.4.1.25
   Maltose C12H22O11 + Maltopentaose → Maltohexaose + glc-D  (cytosol)

71. Maltodextrin glucosidase (maltopentaose), EC 3.2.1.20, 3.2.1.74
   H2O + Maltopentaose → Maltotetraose + glc-D  (cytosol)

72. Amylomaltase (maltotetraose), EC 2.4.1.25
   Maltose C12H22O11 + Maltotetraose → glc-D + Maltopentaose  (cytosol)

73. Maltodextrin glucosidase (maltotetraose)
   H2O + Maltotetraose → Maltotriose C18H32O16 + glc-D  (cytosol)

74. Amylomaltase (maltotriose), EC 2.4.1.25
   Maltose C12H22O11 + Maltotriose C18H32O16 → Maltotetraose + glc-D  (cytosol)

75. Maltodextrin glucosidase (maltotriose), EC 3.2.1.20
   H2O + Maltotriose C18H32O16 → glc-D + Maltose C12H22O11  (cytosol)

76. UDPglucose 4-epimerase, EC 5.1.3.2
   UDPglucose ⇌ UDPgalactose  (cytosol)

77. Galactitol-1-phosphate dehydrogenase, EC 1.1.1.251, 1.1.1.
   Galactitol 1-phosphate + NAD+ ⇌ H+ + tag6p-D + NADH  (cytosol)

78. Phosphofructokinase, EC 2.7.1.11, 2.7.1.144, 2.7.1.56
   ATP C10H12N5O13P3 + tag6p-D → tagdp-D + ADP C10H12N5O10P2 + H+  (cytosol)

79. Glycolate oxidase
   Glycolate C2H3O3 + Ubiquinone-8 → Glyoxylate + Ubiquinol-8  (cytosol)

80. Glycolate oxidase
   Glycolate C2H3O3 + Menaquinone 8 → Menaquinol 8 + Glyoxylate  (cytosol)

81. Glycolate oxidase
   2-Demethylmenaquinone 8 + Glycolate C2H3O3 → 2-Demethylmenaquinol 8 + Glyoxylate  (cytosol)

82. Glucuronate isomerase (D-galacturonate), EC 5.3.1.12
   D-Galacturonate ⇌ D-Tagaturonate  (cytosol)

83. Hydroxypyruvate reductase (NADH), EC 1.1.1.26, 1.1.1.29, 1.1.1.81
   H+ + Hydroxypyruvate + NADH → NAD+ + (R)-Glycerate  (cytosol)

84. 3-keto-L-gulonate 6-phosphate decarboxylase, EC 4.1.1.85
   3-keto-L-gulonate-6-phosphate + H+ → CO2 + xu5p-L  (cytosol)

85. L-xylulose 5-phosphate 3-epimerase, EC 5.-.-.-, 5.1.3.22
   xu5p-L → ru5p-L  (cytosol)

86. L-ribulose-phosphate 4-epimerase, EC 5.1.3.4
   ru5p-L ⇌ xu5p-D  (cytosol)

87. B-galactosidase, EC 3.2.1.108, 3.2.1.23
   H2O + Lactose C12H22O11 → D-Galactose + glc-D  (cytosol)

88. Mannonate oxidoreductase, EC 1.1.1.57
   D-Mannonate + NAD+ ⇌ H+ + D-Fructuronate + NADH  (cytosol)

89. D-mannonate hydrolyase, EC 4.2.1.8
   D-Mannonate → 2-Dehydro-3-deoxy-D-gluconate + H2O  (cytosol)

90. 2-Oxobutanoate formate lyase, EC 2.3.1, 2.3.1.54
   2-Oxobutanoate + CoA → Propanoyl-CoA + Formate  (cytosol)

91. Phenylacetate-CoA ligase, EC 6.2.1.30
   ATP C10H12N5O13P3 + CoA + Phenylacetic acid → Diphosphate + AMP C10H12N5O7P + Phenylacetyl-CoA  (cytosol)

92. Phosphopentomutase, EC 5.4.2, 5.4.2.2, 5.4.2.7
   Alpha-D-Ribose 1-phosphate ⇌ Alpha-D-Ribose 5-phosphate  (cytosol)

93. Phosphopentomutase 2 (deoxyribose), EC 5.4.2.7
   2-Deoxy-D-ribose 1-phosphate ⇌ 2-Deoxy-D-ribose 5-phosphate  (cytosol)

94. Deoxyribose-phosphate aldolase, EC 4.1.2.4
   2-Deoxy-D-ribose 5-phosphate → Acetaldehyde + Glyceraldehyde 3-phosphate  (cytosol)

95. Phenylpropanoate Dioxygenase, EC 1.14.12.19
   H+ + NADH + O2 + Phenylpropanoate → Cis-3-(3-carboxyethyl)-3,5-cyclohexadiene-1,2-diol + NAD+  (cytosol)

96. 2,3-dihydroxyphenylpropionate dehydrogenase, EC 1.3.1.87
   Cis-3-(3-carboxyethyl)-3,5-cyclohexadiene-1,2-diol + NAD+ → H+ + 3-(2,3-Dihydroxyphenyl)propanoate + NADH  (cytosol)

97. 2,3-dihydroxypheylpropionate 1,2-dioxygenase, EC 1.13.11.16
   3-(2,3-Dihydroxyphenyl)propanoate + O2 → 2-Hydroxy-6-oxonona-2,4-diene-1,9-dioate  (cytosol)

98. 2-hydroxy-6-ketonona-2,4-dienedioic acid hydrolase, EC 3.7.1.14
   H2O + 2-Hydroxy-6-oxonona-2,4-diene-1,9-dioate → Succinate + 2 H+ + 2-Oxopent-4-enoate  (cytosol)

99. L-ribulokinase (L-ribulose), EC 2.7.1.16
   ATP C10H12N5O13P3 + rbl-L → ADP C10H12N5O10P2 + H+ + ru5p-L  (cytosol)

100. L-rhamnose isomerase, EC 5.3.1.14
   L-Rhamnose ⇌ L-Rhamnulose  (cytosol)

101. Rhamnulokinase, EC 2.7.1.5
   ATP C10H12N5O13P3 + L-Rhamnulose → ADP C10H12N5O10P2 + H+ + L-Rhamnulose 1-phosphate  (cytosol)

102. L(+)-tartrate dehydratase, EC 4.2.1.32
   tartr-L → H2O + Oxaloacetate  (cytosol)

103. Taurine dioxygenase, EC 1.14.11.17
   2-Oxoglutarate + O2 + Taurine C2H7NO3S → Sulfite + CO2 + Succinate + H+ + Aminoacetaldehyde  (cytosol)

104. Trehalose-6-phosphate hydrolase, EC 3.2.1.122, 3.2.1.93
   H2O + Alpha,alpha'-Trehalose 6-phosphate → D-Glucose 6-phosphate + glc-D  (cytosol)

105. Trehalose-phosphatase, EC 3.1.3.12
   H2O + Alpha,alpha'-Trehalose 6-phosphate → Phosphate + Trehalose  (cytosol)

106. Alpha,alpha-trehalase, EC 3.2.1.28
   H2O + Trehalose → 2 glc-D  (cytosol)

107. Xylose isomerase, EC 5.3.1.5
   xyl-D ⇌ xylu-D  (cytosol)

108. Xylulokinase, EC 2.7.1.17
   ATP C10H12N5O13P3 + xylu-D → ADP C10H12N5O10P2 + H+ + xu5p-D  (cytosol)